Organism: Homo sapiens
Category: Metabolic

Summary:
A triglyceride (TG, triacylglycerol, TAG, or triacylglyceride) is an ester derived from glycerol and three fatty acids. Triglycerides are the main constituents of body fat in humans and other animals, as well as vegetable fat. They are also present in the blood to enable the bidirectional transference of adipose fat and blood glucose from the liver, and are a major component of human skin oils. (Wikipedia) De novo biosynthesis of triglycerides is also known as the phosphatidic acid pathway, and it is mainly associated with the liver and adipose tissue. All membrane-localized enzymes are coloured dark green in the image. First, dihydroxyacetone phosphate (or glycerone phosphate) from glycolysis is used by the cytosolic enzyme glycerol-3-phosphate dehydrogenase [NAD(+)] to synthesize sn-glycerol 3-phosphate. Second, the mitochondrial outer membrane enzyme glycerol-3-phosphate acyltransferase esterifies an acyl-group to the sn-1 position of sn-glycerol 3-phosphate to form 1-acyl-sn-glycerol 3-phosphate (lysophosphatidic acid or LPA). The next three steps are localized to the endoplasmic reticulum membrane. The enzyme 1-acyl-sn-glycerol-3-phosphate acyltransferase converts LPA into phosphatidic acid (1,2-diacyl-sn-glycerol 3-phosphate) by esterifying an acyl-group to the sn-2 position of the glycerol backbone. Next, magnesium-dependent phosphatidate phosphatase catalyzes the conversion of phosphatidic acid into diacylglycerol. Last, the enzyme diacylglycerol O-acyltransferase synthesizes triacylglycerol from diacylglycerol and a fatty acyl-CoA.

Steps:
1. NADH + Dihydroxyacetone phosphate + Hydrogen Ion => NAD + Glycerol 3-phosphate; catalysed by Glycerol-3-phosphate dehydrogenase [NAD(+)], cytoplasmic (GPD1)
2. Heneicosanoyl-CoA + Glycerol 3-phosphate => Coenzyme A + LPA(21:0/0:0); catalysed by Glycerol-3-phosphate acyltransferase 1, mitochondrial (GPAM)
3. Eicosanoyl-CoA + LPA(21:0/0:0) => Coenzyme A + PA(21:0/20:0); catalysed by 1-acyl-sn-glycerol-3-phosphate acyltransferase alpha (AGPAT1)
4. Water + PA(21:0/20:0) => DG(21:0/20:0/0:0) + Phosphate; catalysed by Phosphatidate phosphatase LPIN1 (LPIN1)
5. DG(21:0/20:0/0:0) + Isoheneicosanoyl-CoA => Coenzyme A + TG(21:0/20:0/i-21:0); catalysed by Diacylglycerol O-acyltransferase 1 (DGAT1)

Linked pathways:
Glycolysis via Dihydroxyacetone phosphate

Proteins:
Glycerol-3-phosphate acyltransferase 1, mitochondrial (GPAM, Q9HCL2); Glycerol-3-phosphate dehydrogenase [NAD(+)], cytoplasmic (GPD1, P21695); 1-acyl-sn-glycerol-3-phosphate acyltransferase alpha (AGPAT1, Q99943); Diacylglycerol O-acyltransferase 1 (DGAT1, O75907); Phosphatidate phosphatase LPIN1 (LPIN1, Q14693)

Metabolites:
Coenzyme A; DG(21:0/20:0/0:0); Dihydroxyacetone phosphate; Eicosanoyl-CoA; Glycerol 3-phosphate; Heneicosanoyl-CoA; Hydrogen Ion; Isoheneicosanoyl-CoA; LPA(21:0/0:0); NAD; NADH; PA(21:0/20:0); Phosphate; TG(21:0/20:0/i-21:0); Water

References:
PMID 18238778, PMID 21873652, PMID 16214399, PMID 8944226, PMID 24549054, PMID 7772607, PMID 14702039, PMID 17974005

Pathway: De Novo Triacylglycerol Biosynthesis TG(21:0/20:0/i-21:0) (SMP0035464, PW036366)